# Homologous recombination - Leuconostoc mesenteroides subsp. mesenteroides J18
KEGG pathway lmm03440
Organism: Leuconostoc mesenteroides subsp. mesenteroides J18 (Prokaryotes > Bacteria > Bacilli > Leuconostoc)
Genes are placed on KEGG's reference pathway by orthology. The organism may not use every step.
Class: Genetic Information Processing > Replication and repair

Homologous recombination (HR) is essential for the accurate repair of DNA double-strand breaks (DSBs), potentially lethal lesions. HR takes place in the late S-G2 phase of the cell cycle and involves the generation of a single-stranded region of DNA, followed by strand invasion, formation of a Holliday junction, DNA synthesis using the intact strand as a template, branch migration and resolution. It is investigated that RecA/Rad51 family proteins play a central role. The breast cancer susceptibility protein Brca2 and the RecQ helicase BLM (Bloom syndrome mutated) are tumor suppressors that maintain genome integrity, at least in part, through HR.

[Genes]
- MI1_06535: single-stranded-DNA-specific exonuclease RecJ [K07462; EC 3.1.-.-]
- MI1_08610: single-stranded DNA-binding protein [K03111]
- MI1_00020: recombinase RecF [K03629]
- MI1_03590: DNA repair protein RecO [K03584]
- MI1_01135: recombination protein RecR [K06187]
- MI1_02630: DNA recombination/repair protein RecA [K03553]
- MI1_03255: DNA polymerase I [K02335; EC 2.7.7.7]
- MI1_02785: ATP-dependent DNA helicase RuvA [K03550]
- MI1_02765: ATP-dependent DNA helicase RuvB [K03551; EC 5.6.2.4]
- MI1_02390: ATP-dependent DNA helicase RecG [K03655; EC 5.6.2.4]
- MI1_03170: AAA family ATPase [K03581; EC 3.1.11.5]
- MI1_03555: DNA polymerase III subunit epsilon [K02337; EC 2.7.7.7]
- MI1_03135: DNA polymerase III [K03763; EC 2.7.7.7]
- MI1_00010: DNA polymerase III subunit beta [K02338; EC 2.7.7.7]
- MI1_01130: DNA polymerase III subunit gamma/tau [K02343; EC 2.7.7.7]
- MI1_07130: DNA polymerase III subunit delta [K02340; EC 2.7.7.7]
- MI1_01155: DNA polymerase III subunit delta [K02341; EC 2.7.7.7]
- MI1_06840: DNA polymerase III subunit alpha [K02342; EC 2.7.7.7]
- MI1_06740: primosomal protein N' [K04066; EC 5.6.2.4]
